athaliana (AuReMe/aureme_docker): Nitrogen metabolism
Organism: an organism or community that the file does not name
23 reactions and 61 genes.

1. carbonic anhydrase 1, chloroplast / carbonate dehydratase 1 (CA1) (R00132N_m), EC 4.2.1.1
   H2O_m + CO2_m => H+_m + HCO3-  (mitochondrion)
   Genes: F4HUC4_AT1G08065 or Q8L817_AT1G08080 or Q9ZUC2_AT1G23730 or Q9C6F5_AT1G58180 or Q94CE4_AT1G70410 or F4IHR4_AT2G28210 or P27140_AT3G01500 or Q56X90_AT3G01500 or C0Z272_AT3G01500 or O04846_AT3G52720 or F4JIK2_AT4G20990 or Q9SUB4_AT4G21000 or Q9FYE3_AT5G04180 or P42737_AT5G14740 or A8MQY4_AT5G14740 or F4K873_AT5G14740 or F4K875_AT5G14740

2. glutamate dehydrogenase, putative, mitochondrial (R00243_m), EC 1.4.1.2, 1.4.1.4
   L-Glutamate_m + NAD+ + H2O_m => 2-Oxoglutarate_m + NH3_m + NADH + H+_m  (mitochondrion)
   Genes: F4I9M9_AT1G51720 or Q9C8I0_AT1G51720 or Q84WI8_AT1G51720

3. glutamate-ammonia ligase (EC 6.3.1.2) precursor, chloroplast (clone lambdaAtgsl1) (pir||S18600); chloroplast and mitochondrial (R00253_m)
   ATP_m + L-Glutamate_m + NH3_m => ADP_m + Orthophosphate_m + L-Glutamine_m  (mitochondrion)
   Genes: Q8GXW5_AT1G48470 or Q9LVI8_AT3G17820 or Q43127_AT5G35630 or C0Z2E9_AT5G35630 or B9DGD1_AT5G35630 or Q56ZK3_AT5G35630 or Q56WN1_AT5G37600

4. phenylalanine ammonia-lyase 1 (PAL1) (R00697_c), EC 4.3.1.24, 4.3.1.25
   L-Phenylalanine <=> trans-Cinnamate + NH3_c  (cytosol)
   Genes: P35510_AT2G37040 or Q56WV3_AT2G37040 or Q56Z45_AT2G37040 or Q9SS45_AT3G10340 or P45724_AT3G53260 or B9DHX2_AT3G53260 or P45725_AT5G04230 or F4JW69_AT5G04230

5. glutamine synthetase, putative, cytosolic (R00253_c), EC 6.3.1.2
   ATP_c + L-Glutamate_c + NH3_c <=> ADP_c + Orthophosphate_c + L-Glutamine_c  (cytosol)
   Genes: Q8GXW5_AT1G48470 or Q9LVI8_AT3G17820 or Q43127_AT5G35630 or C0Z2E9_AT5G35630 or B9DGD1_AT5G35630 or Q56ZK3_AT5G35630 or Q56WN1_AT5G37600

6. Carbon-dioxide:ammonia ligase (R00149_c), EC 6.3.4.16
   2 ATP_c + NH3_c + CO2_c + H2O_c <=> 2 ADP_c + Orthophosphate_c + Carbamoyl phosphate  (cytosol)
   Genes: Q42601_AT1G29900 or B9DI51_AT1G29900 or Q42018_AT1G29900

7. glutamate synthase [NADH], chloroplast, putative (R00114_c), EC 1.4.1.13
   L-Glutamine_c + 2-Oxoglutarate_c + NADPH + H+_c => 2 L-Glutamate_c + NADP+  (cytosol)
   Genes: Q9LV03_AT5G53460 Closed in the default model.

8. glutamate dehydrogenase, putative (R00243_c), EC 1.4.1.2, 1.4.1.3
   L-Glutamate_c + NAD+ + H2O_c => 2-Oxoglutarate_c + NH3_c + NADH + H+_c  (cytosol)
   Genes: Q9S7A0_AT3G03910 or C0Z209_AT5G07440 or Q38946_AT5G07440 or B9DH02_AT5G07440 or F4K6P9_AT5G07440 or Q0WX01_AT5G07440 or Q43314_AT5G18170 or Q94AA6_AT5G18170 or Q1H5A3_AT5G18170

9. ferredoxin--nitrite reductase, putative (R00790_c), EC 1.7.7.1
   Nitrite_c + 6 Reduced ferredoxin + 7 H+_c => NH3_c + 2 H2O_c + 6 Oxidized ferredoxin  (cytosol)
   Genes: Q39161_AT2G15620 or Q56YX1_AT2G15620

10. carbonic anhydrase 1, chloroplast / carbonate dehydratase 1 (CA1) (R00132N_c), EC 4.2.1.1
   H2O_c + CO2_c => H+_c + HCO3-  (cytosol)
   Genes: F4HUC4_AT1G08065 or Q8L817_AT1G08080 or Q9ZUC2_AT1G23730 or Q9C6F5_AT1G58180 or Q94CE4_AT1G70410 or F4IHR4_AT2G28210 or P27140_AT3G01500 or Q56X90_AT3G01500 or C0Z272_AT3G01500 or O04846_AT3G52720 or F4JIK2_AT4G20990 or Q9SUB4_AT4G21000 or Q9FYE3_AT5G04180 or P42737_AT5G14740 or A8MQY4_AT5G14740 or F4K873_AT5G14740 or F4K875_AT5G14740

11. cyanate lyase family (R03546_c), EC 4.2.1.104
   Cyanate + H+_c + HCO3- <=> CO2_c + Carbamate  (cytosol)
   Genes: O22683_AT3G23490

12. aminomethyltransferase, putative (R01221_c), EC 2.1.2.10
   Glycine_c + Tetrahydrofolate + NAD+ <=> 5,10-Methylenetetrahydrofolate + NH3_c + CO2_c + NADH + H+_c  (cytosol)
   Genes: O65396_AT1G11860

13. nitrate reductase 2 (NR2) (R00794_c), EC 1.7.1.2
   Nitrate_c + NADH + H+_c => Nitrite_c + NAD+ + H2O_c  (cytosol)

14. asparaginase (R00485_c), EC 3.5.1.38
   L-Asparagine + H2O_c => L-Aspartate_c + NH3_c  (cytosol)

15. asparagine synthetase 1 [glutamine-hydrolyzing] / glutamine-dependent asparagine synthetase 1 (ASN1) (R00578_c), EC 6.3.5.4
   ATP_c + L-Aspartate_c + L-Glutamine_c + H2O_c => AMP_c + Pyrophosphate_c + L-Asparagine + L-Glutamate_c  (cytosol)
   Genes: P49078_AT3G47340 or F4JBH5_AT3G47340 or F4JBH6_AT3G47340 or Q9LFU1_AT5G10240 or F4KGS3_AT5G10240 or Q9LV77_AT5G65010

16. L-Cystathionine Lysteine-lyase (deaminating) (R01001_c), EC 4.4.1.1
   L-Cysteine + NH3_c + 2-Oxobutanoate => L-Cystathionine + H2O_c  (cytosol)

17. nitrilase 2 (NIT2) (R00540_c), EC 3.5.5.2, 3.5.5.5, 3.5.5.7
   Nitrile + 2 H2O_c => Carboxylate + NH3_c  (cytosol)

18. glutamate synthase, chloroplast (GLU2) / ferredoxin-dependent glutamate synthase (Fd-GOGAT 2) (R00021_p), EC 1.4.7.1
   L-Glutamine_p + 2-Oxoglutarate_p + 2 Reduced ferredoxin => 2 L-Glutamate_p + 2 Oxidized ferredoxin  (plastid)
   Genes: Q9T0P4_AT2G41220 or Q9ZNZ7_AT5G04140 or Q0WW25_AT5G04140

19. glutamate-ammonia ligase (EC 6.3.1.2) precursor, chloroplast (clone lambdaAtgsl1) (pir||S18600); chloroplast and mitochondrial (R00253_p)
   ATP_p + L-Glutamate_p + NH3_p => ADP_p + Orthophosphate_p + L-Glutamine_p  (plastid)
   Genes: Q8GXW5_AT1G48470 or Q9LVI8_AT3G17820 or Q43127_AT5G35630 or C0Z2E9_AT5G35630 or B9DGD1_AT5G35630 or Q56ZK3_AT5G35630 or Q56WN1_AT5G37600

20. Carbon-dioxide:ammonia ligase (R00149_p), EC 6.3.4.16
   2 ATP_p + NH3_p + CO2_p + H2O_p <=> 2 ADP_p + Orthophosphate_p + Carbamoyl phosphate  (plastid)
   Genes: Q42601_AT1G29900 or B9DI51_AT1G29900 or Q42018_AT1G29900 Closed in the default model.

21. glutamate synthase, NADH-dependent glutamate synthase, located in plastid (R00093_p), EC 1.4.1.14
   L-Glutamine_p + 2-Oxoglutarate_p + NADH + H+_p => 2 L-Glutamate_p + NAD+  (plastid)
   Genes: Q9LV03_AT5G53460 Closed in the default model.

22. carbonic anhydrase 1, chloroplast / carbonate dehydratase 1 (CA1) (R00132N_p), EC 4.2.1.1
   H2O_p + CO2_p => H+_p + HCO3-  (plastid)
   Genes: F4HUC4_AT1G08065 or Q8L817_AT1G08080 or Q9ZUC2_AT1G23730 or Q9C6F5_AT1G58180 or Q94CE4_AT1G70410 or F4IHR4_AT2G28210 or P27140_AT3G01500 or Q56X90_AT3G01500 or C0Z272_AT3G01500 or O04846_AT3G52720 or F4JIK2_AT4G20990 or Q9SUB4_AT4G21000 or Q9FYE3_AT5G04180 or P42737_AT5G14740 or A8MQY4_AT5G14740 or F4K873_AT5G14740 or F4K875_AT5G14740

23. ferredoxin--nitrite reductase, putative (R00790_p), EC 1.7.7.1
   Nitrite_p + 6 Reduced ferredoxin + 7 H+_p => NH3_p + 2 H2O_p + 6 Oxidized ferredoxin  (plastid)
   Genes: Q39161_AT2G15620 or Q56YX1_AT2G15620